Dioxin degradation in Escherichia coli NA114
Subsystem of Path2Models BMID000000142479, a genome-scale metabolic model of Escherichia coli NA114. It holds 4 reactions and 9 genes.
The model assigns no subsystems; reactions are grouped by the KEGG pathway of their KEGG reaction, so a group may be only a fragment of its pathway. Arrows are two-way because the pipeline did not curate directions.

- H(+) + NADH(2-) + acetyl-CoA(4-) <-> CoA + acetaldehyde + NAD(+) in the intracellular. acetaldehyde:NAD+ oxidoreductase (CoA-acetylating) (EC 1.2.1.10), encoded by ECNA114_0334 or ECNA114_1411 or ECNA114_2521 or MetaCyc_GI9U_342_MONOMER or MetaCyc_GI9U_1435_MONOMER.
- pyruvate + acetaldehyde <-> 4-hydroxy-2-oxopentanoate in the intracellular. 4-hydroxy-2-oxopentanoate pyruvate-lyase (acetaldehyde-forming) (EC 4.1.3.39), encoded by ECNA114_0335 or MetaCyc_GI9U_343_MONOMER.
- H2O + 2-Hydroxy-2,4-pentadienoate <-> 4-hydroxy-2-oxopentanoate in the intracellular. R02601 (EC 4.2.1.-, 4.2.1.80), encoded by ECNA114_0333 or MetaCyc_GI9U_341_MONOMER.
- H(+) + (3E)-2-oxohex-3-enedioate <-> CO(2) + 2-Hydroxy-2,4-pentadienoate in the intracellular. 4-Oxalocrotonate carboxy-lyase (EC 4.1.1.77), no gene assigned.